One subsystem of Gut microbiome atlas model msp_0710, a genome-scale metabolic model of [Bacteroides] sp. CAG:927 (metagenomic species pangenome msp_0710): 4 reactions.
The model file names no subsystems; reactions are grouped by the subsystem or pathway that their identifiers have in BiGG, VMH, KEGG or MetaCyc, so a group may be only a fragment of its pathway.

reaction | equation | compartment | EC | gene rule | PMID
L-Glutamate racemase | L-Glutamate <=> D-Glutamate | cytosol | 5.1.1.3 | - | -
UDP-N-acetylmuramoyl-L-alanine:D-glutamate ligase(ADP-forming) | ATP + D-Glutamate + UDP-N-acetylmuramoyl-L-alanine => ADP + Phosphate + H+ + UDP-N-acetylmuramoyl-L-alanyl-D-glutamate | cytosol | 6.3.2.9 | - | -
D-Glutamine amidohydrolase | H2O + D-Glutamine => NH3 + D-Glutamate | cytosol | 3.5.1.2, 3.5.1.35, 3.5.1.38 | - | -
UDP-N-acetylmuramate:L-alanine ligase (ADP-forming) | ATP + L-Alanine + UDP-MurNAc => ADP + Phosphate + H+ + UDP-N-acetylmuramoyl-L-alanine | cytosol | 6.3.2.8 | - | -

Subsystem: D-Glutamine and D-glutamate metabolism